One subsystem of Suppl1_candida_albicans_GSMM (mohammadmirhakkak/Calbicans_LRhamnosus_EpithelialCells_Interaction), a genome-scale metabolic model of an organism or community that the file does not name: 11 reactions.
The model file names no subsystems; reactions are grouped by the subsystem or pathway that their identifiers have in BiGG, VMH, KEGG or MetaCyc, so a group may be only a fragment of its pathway.

1. rxn03216
   2 H2O + dihydrosanguinarine => 6-hydroxyprotopine  (cytosol)

2. Acetyl-CoA:salutaridinol 7-O-acetyltransferase
   acetyl-CoA + salutaridinol <=> CoA + 7-O-acetylsalutaridinol  (cytosol)

3. rxn11618
   7-O-acetylsalutaridinol <=> acetate + thebaine  (cytosol)

4. thebaine,2-oxoglutarate:oxygen oxidoreductase (3-O-demethylating)
   oxygen + 2-oxoglutarate + thebaine <=> CO2 + succinate + formaldehyde + oripavine  (cytosol)

5. Oripavine,2-oxoglutarate:oxygen oxidoreductase (6-O-demethylating)
   oxygen + 2-oxoglutarate + oripavine <=> CO2 + succinate + formaldehyde + morphinone  (cytosol)

6. codeine,2-oxoglutarate:oxygen oxidoreductase (3-O-demethylating)
   oxygen + 2-oxoglutarate + codeine <=> CO2 + succinate + formaldehyde + morphine  (cytosol)

7. morphine:NAD(P)+ 6-oxidoreductase
   NADP(+) + morphine <=> NADPH + morphinone  (cytosol)

8. salutaridinol:NADP+ 7-oxidoreductase
   NADP(+) + salutaridinol <=> NADPH + salutaridine  (cytosol)

9. (R)-reticuline, NADPH:oxygen oxidoreductase (C-C phenol-coupling)
   2 H2O + NADP(+) + salutaridine <=> NADPH + oxygen + (R)-reticuline  (cytosol)

10. (R)-reticuline:NADP+ oxidoreductase
   NADP(+) + (R)-reticuline <=> NADPH + 1,2-dehydroreticulinium  (cytosol)

11. 3,4-Dihydroxyphenylacetaldehyde hydro-lyase (adding dopamine)
   dopamine + 3,4-dihydroxyphenylacetaldehyde <=> H2O + S-norlaudanosoline  (cytosol)

Subsystem: Isoquinoline alkaloid biosynthesis